Phospholipid Biosynthesis CL(16:1(9Z)/15:0cycw5/15:0cycw5/18:1(9Z)) (SMP0121766, PW123074)

Organism: Pseudomonas aeruginosa
Category: Metabolite Pathway / Metabolic
Propagated by homology from SMP0001456

Description:
Phospholipids are membrane components in P. aeruginosa. All phospholipids contain sn-glycerol-3-phosphate esterified with fatty acids at the sn-1 and sn-2 positions. The reaction starts from a glycerone phosphate (dihydroxyacetone phosphate) produced in glycolysis. The glycerone phosphate is transformed into an sn-glycerol 3-phosphate (glycerol 3 phosphate) by NADPH-driven glycerol-3-phosphate dehydrogenase. sn-Glycerol 3-phosphate is transformed to a 1-acyl-sn-glycerol 3-phosphate (lysophosphatidic acid). This can be achieved by an sn-glycerol-3-phosphate acyltransferase that interacts either with a long-chain acyl-CoA or with an acyl-[acp]. The 1-acyl-sn-glycerol 3-phosphate is transformed into a 1,2-diacyl-sn-glycerol 3-phosphate (phosphatidic acid) through a 1-acylglycerol-3-phosphate O-acyltransferase. This compound is then converted into a CPD-diacylglycerol through a CTP phosphatidate cytididyltransferase. CPD-diacylglycerol can be transformed either into an L-1-phosphatidylserine or an L-1-phosphatidylglycerol-phosphate through a phosphatidylserine synthase or a phosphatidylglycerophosphate synthase, respectively. The L-1-phosphatidylserine transforms into L-1-phosphatidylethanolamine through a phosphatidylserine decarboxylase. On the other hand, L-1-phosphatidylglycerol-phosphate gets transformed into an L-1-phosphatidyl-glycerol through a phosphatidylglycerophosphatase. These 2 products combine to produce a cardiolipin and an ethanolamine. The L-1 phosphatidyl-glycerol can also interact with cardiolipin synthase resulting in a glycerol and a cardiolipin.

Proteins:
Cardiolipin synthase A (clsA, B7V5T6); acyl-[acp]; Phosphatidylserine decarboxylase proenzyme (psd, A6VD70); Glycerol-3-phosphate acyltransferase (plsB, B7V2U0)

Metabolites:
9,10-Methylenetetradecanoyl-CoA; CDP-DG(15:0cycw5/18:1(9Z)); CDP-DG(16:1(9Z)/15:0cycw5); CL(16:1(9Z)/15:0cycw5/15:0cycw5/18:1(9Z)); Carbon dioxide; Coenzyme A; Cytidine monophosphate; Cytidine triphosphate; Dihydroxyacetone phosphate; Ethanolamine; Glycerol; Glycerol 3-phosphate; Hydrogen Ion; L-Serine; LPA(16:1(9Z)/0:0); NADP; NADPH; PA(16:1(9Z)/15:0cycw5); PE(16:1(9Z)/15:0cycw5); PG(15:0cycw5/18:1(9Z)); PG(16:1(9Z)/15:0cycw5); PGP(15:0cycw5/18:1(9Z)); PS(16:1(9Z)/15:0cycw5); Palmitoleyl-CoA; Phosphate; Pyrophosphate; Water; a holo-[acyl-carrier protein]

Reactions and transport:
1. Dihydroxyacetone phosphate + Hydrogen Ion + NADPH => NADP + Glycerol 3-phosphate; enzyme: glycerol-3-phosphate dehydrogenase (aerobic); EC 1.1.1.94
2. Palmitoleyl-CoA + Glycerol 3-phosphate => Coenzyme A + LPA(16:1(9Z)/0:0); enzyme: Glycerol-3-phosphate acyltransferase (plsB)
3. LPA(16:1(9Z)/0:0) + acyl-[acp] => a holo-[acyl-carrier protein] + PA(16:1(9Z)/15:0cycw5); EC 2.3.1.51
4. Cytidine triphosphate + Hydrogen Ion + PA(16:1(9Z)/15:0cycw5) => Pyrophosphate + CDP-DG(16:1(9Z)/15:0cycw5)
5. L-Serine + CDP-DG(16:1(9Z)/15:0cycw5) => Cytidine monophosphate + Hydrogen Ion + PS(16:1(9Z)/15:0cycw5)
6. Hydrogen Ion + PS(16:1(9Z)/15:0cycw5) => Carbon dioxide + PE(16:1(9Z)/15:0cycw5); enzyme: Phosphatidylserine decarboxylase proenzyme (psd)
7. LPA(16:1(9Z)/0:0) + 9,10-Methylenetetradecanoyl-CoA => Coenzyme A + PA(16:1(9Z)/15:0cycw5)
8. acyl-[acp] + Glycerol 3-phosphate => a holo-[acyl-carrier protein] + LPA(16:1(9Z)/0:0); enzyme: Glycerol-3-phosphate acyltransferase (plsB); EC 2.3.1.15
9. CDP-DG(15:0cycw5/18:1(9Z)) + Glycerol 3-phosphate => Cytidine monophosphate + Hydrogen Ion + PGP(15:0cycw5/18:1(9Z)); EC 2.7.8.5
10. Water + PGP(15:0cycw5/18:1(9Z)) => PG(15:0cycw5/18:1(9Z)) + Phosphate; enzyme: phosphatidylglycerophosphatase
11. PG(15:0cycw5/18:1(9Z)) + PG(16:1(9Z)/15:0cycw5) => Glycerol + CL(16:1(9Z)/15:0cycw5/15:0cycw5/18:1(9Z)); enzyme: cardiolipin synthase (clsA); EC 2.7.8.-
12. PG(15:0cycw5/18:1(9Z)) + PE(16:1(9Z)/15:0cycw5) => Ethanolamine + CL(16:1(9Z)/15:0cycw5/15:0cycw5/18:1(9Z))

Linked pathways:
Glycolysis and Pyruvate Dehydrogenase (SMP0000807) via Dihydroxyacetone phosphate

References:
PMID 17038190, PMID 28767643, PMID 8654980, PMID 10984043, PMID 19047519